Pathway: Cysteine and methionine metabolism - Bacillus spizizenii TU-B-10
KEGG pathway bst00270
Organism: Bacillus spizizenii TU-B-10 (Prokaryotes > Bacteria > Bacilli > Bacillus)
Projected from a reference pathway through KEGG orthologs, so not all of it need apply to this organism.
Class: Metabolism > Amino acid metabolism

Methionine salvage pathway (module M00034, complete in this genome)
1. L-Methionine => S-Adenosyl-L-methionine. Orthophosphate + Diphosphate + S-Adenosyl-L-methionine <=> ATP + L-Methionine + H2O (R00177, EC 2.5.1.6). Catalysed by S-adenosylmethionine synthetase: metK (GYO_3307).
2. S-Adenosyl-L-methionine => S-Adenosylmethioninamine. S-Adenosyl-L-methionine + H+ <=> S-Adenosylmethioninamine + CO2 (R00178, EC 4.1.1.50). Catalysed by S-adenosylmethionine decarboxylase: speD (GYO_3151).
3. S-Adenosylmethioninamine => 5'-Methylthioadenosine. S-Adenosylmethioninamine + Putrescine <=> 5'-Methylthioadenosine + Spermidine (R01920, EC 2.5.1.16). Catalysed by spermidine synthase: speE (GYO_4134).
4. 5'-Methylthioadenosine => 5-Methylthio-D-ribose. 5'-Methylthioadenosine + H2O <=> Adenine + 5-Methylthio-D-ribose (R01401, EC 3.2.2.9). Catalysed by adenosylhomocysteine nucleosidase: mtnN (GYO_2967).
5. 5-Methylthio-D-ribose => S-Methyl-5-thio-D-ribose 1-phosphate. ATP + 5-Methylthio-D-ribose <=> ADP + S-Methyl-5-thio-D-ribose 1-phosphate (R04143, EC 2.7.1.100). Catalysed by 5-methylthioribose kinase: mtnK (GYO_1683).
* Alternative to steps 4-5: 5'-Methylthioadenosine => S-Methyl-5-thio-D-ribose 1-phosphate. 5'-Methylthioadenosine + Orthophosphate <=> Adenine + S-Methyl-5-thio-D-ribose 1-phosphate (R01402, EC 2.4.2.28). Catalysed by purine-nucleoside/S-methyl-5'-thioadenosine phosphorylase / adenosine deaminase: GYO_1885.
6. S-Methyl-5-thio-D-ribose 1-phosphate <=> S-Methyl-5-thio-D-ribulose 1-phosphate (R04420, EC 5.3.1.23). Catalysed by methylthioribose-1-phosphate isomerase: mtnA (GYO_1682).
7. S-Methyl-5-thio-D-ribulose 1-phosphate => 2,3-Diketo-5-methylthiopentyl-1-phosphate. S-Methyl-5-thio-D-ribulose 1-phosphate <=> 2,3-Diketo-5-methylthiopentyl-1-phosphate + H2O (R07392, EC 4.2.1.109). Catalysed by methylthioribulose-1-phosphate dehydratase: mtnB (GYO_1688).
8. 2,3-Diketo-5-methylthiopentyl-1-phosphate <=> 2-Hydroxy-3-keto-5-methylthiopentenyl-1-phosphate (R07393, EC 5.3.2.5). Catalysed by 2,3-diketo-5-methylthiopentyl-1-phosphate enolase: mtnW (GYO_1686).
9. 2-Hydroxy-3-keto-5-methylthiopentenyl-1-phosphate => 1,2-Dihydroxy-5-(methylthio)pent-1-en-3-one. 2-Hydroxy-3-keto-5-methylthiopentenyl-1-phosphate + H2O <=> 1,2-Dihydroxy-5-(methylthio)pent-1-en-3-one + Orthophosphate (R07394, EC 3.1.3.87). Catalysed by 2-hydroxy-3-keto-5-methylthiopentenyl-1-phosphate phosphatase: mtnX (GYO_1687).
10. 1,2-Dihydroxy-5-(methylthio)pent-1-en-3-one => 4-Methylthio-2-oxobutanoic acid. 1,2-Dihydroxy-5-(methylthio)pent-1-en-3-one + Oxygen <=> 4-Methylthio-2-oxobutanoic acid + Formate (R07364, EC 1.13.11.54). Catalysed by 1,2-dihydroxy-3-keto-5-methylthiopentene dioxygenase: GYO_1689.
11. 4-Methylthio-2-oxobutanoic acid <=> L-Methionine. L-Glutamine + 4-Methylthio-2-oxobutanoic acid <=> 2-Oxoglutaramate + L-Methionine (R12507, EC 2.6.1.117). Catalysed by L-glutamine---4-(methylsulfanyl)-2-oxobutanoate aminotransferase: GYO_1685.

Methionine biosynthesis, aspartate => homoserine => methionine (module M00017, complete in this genome)
1. L-Aspartate => 4-Phospho-L-aspartate. ATP + L-Aspartate <=> ADP + 4-Phospho-L-aspartate (R00480, EC 2.7.2.4). Catalysed by aspartate kinase: yclM (GYO_0595), GYO_2032, lysC (GYO_3093).
2. 4-Phospho-L-aspartate => L-Aspartate 4-semialdehyde. L-Aspartate 4-semialdehyde + Orthophosphate + NADP+ <=> 4-Phospho-L-aspartate + NADPH + H+ (R02291, EC 1.2.1.11). Catalysed by aspartate-semialdehyde dehydrogenase: asd (GYO_2031).
3. L-Aspartate 4-semialdehyde <=> L-Homoserine. L-Homoserine + NAD+ <=> L-Aspartate 4-semialdehyde + NADH + H+ (R01773, EC 1.1.1.3). Catalysed by homoserine dehydrogenase: hom (GYO_3519). Alternatively: L-Homoserine + NADP+ <=> L-Aspartate 4-semialdehyde + NADPH + H+ (R01775, EC 1.1.1.3). Catalysed by homoserine dehydrogenase: hom.
4. L-Homoserine <=> O-Succinyl-L-homoserine. Succinyl-CoA + L-Homoserine <=> CoA + O-Succinyl-L-homoserine (R01777, EC 2.3.1.46). Catalysed by homoserine O-succinyltransferase/O-acetyltransferase: GYO_2414.
5. O-Succinyl-L-homoserine => L-Cystathionine. O-Succinyl-L-homoserine + L-Cysteine <=> L-Cystathionine + Succinate (R03260, EC 2.5.1.48). Catalysed by cystathionine gamma-synthase: metI (GYO_1494).
6. From the product of step 3: L-Homoserine => O-Phospho-L-homoserine. ATP + L-Homoserine <=> ADP + O-Phospho-L-homoserine (R01771, EC 2.7.1.39). Catalysed by homoserine kinase: thrB (GYO_3517).
7. O-Phospho-L-homoserine => L-Cystathionine. Reaction R13363. No gene is listed for this step.
8. L-Cystathionine => L-Homocysteine. L-Cystathionine + H2O <=> L-Homocysteine + Ammonia + Pyruvate (R01286, EC 4.4.1.13). Catalysed by cysteine-S-conjugate beta-lyase: metC (GYO_1495); cysteine-S-conjugate beta-lyase: patB (GYO_3432).
9. L-Homocysteine => L-Methionine. 5-Methyltetrahydropteroyltri-L-glutamate + L-Homocysteine <=> Tetrahydropteroyltri-L-glutamate + L-Methionine (R04405, EC 2.1.1.14). Catalysed by 5-methyltetrahydropteroyltriglutamate--homocysteine methyltransferase: metE (GYO_1639).

Cysteine biosynthesis, methionine => cysteine (module M00609, complete in this genome)
1. L-Methionine => S-Adenosyl-L-methionine. Reaction R00177 (metK), as in step 1 of module M00034.
2. S-Adenosyl-L-methionine <=> S-Adenosyl-L-homocysteine (R10404, EC 2.1.1.-). Catalysed by putative AdoMet-dependent methyltransferase: GYO_2968.
3. S-Adenosyl-L-homocysteine => S-Ribosyl-L-homocysteine. S-Adenosyl-L-homocysteine + H2O <=> S-Ribosyl-L-homocysteine + Adenine (R00194, EC 3.2.2.9). Catalysed by adenosylhomocysteine nucleosidase: mtnN.
4. S-Ribosyl-L-homocysteine => L-Homocysteine. S-Ribosyl-L-homocysteine <=> (S)-4,5-Dihydroxypentane-2,3-dione + L-Homocysteine (R01291, EC 4.4.1.21). Catalysed by S-ribosylhomocysteine lyase: luxS (GYO_3320).
5. L-Homocysteine => L-Cystathionine. O-Acetyl-L-serine + L-Homocysteine <=> L-Cystathionine + Acetate (R10305, EC 2.5.1.134). Catalysed by cystathionine beta-synthase (O-acetyl-L-serine): GYO_2966.
6. L-Cystathionine <=> L-Cysteine. L-Cystathionine + H2O <=> L-Cysteine + Ammonia + 2-Oxobutanoate (R01001, EC 4.4.1.1). Catalysed by cystathionine gamma-lyase / homocysteine desulfhydrase: yrhB (GYO_2965).

Cysteine biosynthesis, serine => cysteine (module M00021, complete in this genome)
1. L-Serine <=> O-Acetyl-L-serine. L-Serine + Acetyl-CoA <=> O-Acetyl-L-serine + CoA (R00586, EC 2.3.1.30). Catalysed by serine O-acetyltransferase: cysE (GYO_0121).
2. O-Acetyl-L-serine + Hydrogen sulfide => L-Cysteine. O-Acetyl-L-serine + Hydrogen sulfide <=> L-Cysteine + Acetate (R00897, EC 2.5.1.47). Catalysed by cysteine synthase: cysK (GYO_0086), GYO_3245.

Further reactions
* S-Adenosyl-L-methionine => S-Adenosyl-L-homocysteine. S-Adenosyl-L-methionine + DNA cytosine <=> S-Adenosyl-L-homocysteine + 5-Methylcytosine in DNA (R04858, EC 2.1.1.37). Catalysed by DNA (cytosine-5)-methyltransferase 1: GYO_0220, GYO_0299.
* 4-Methylthio-2-oxobutanoic acid => L-Methionine. L-Methionine + H2O + Oxygen <=> 4-Methylthio-2-oxobutanoic acid + Ammonia + Hydrogen peroxide (R00648, EC 1.4.3.2). Catalysed by L-amino-acid oxidase: GYO_2300.
* 1,2-Dihydroxy-5-(methylthio)pent-1-en-3-one => 3-(Methylthio)propanoate. 1,2-Dihydroxy-5-(methylthio)pent-1-en-3-one + Oxygen <=> 3-(Methylthio)propanoate + Formate + CO (R07363, EC 1.13.11.53). Catalysed by 1,2-dihydroxy-3-keto-5-methylthiopentene dioxygenase: GYO_1689.
* L-Homocysteine => L-Methionine. S-Methyl-L-methionine + L-Homocysteine <=> 2 L-Methionine (R11063, EC 2.1.1.10). Catalysed by homocysteine S-methyltransferase: mmuM (GYO_0439).
* L-Homoserine => O-Acetyl-L-homoserine. Acetyl-CoA + L-Homoserine <=> CoA + O-Acetyl-L-homoserine (R01776, EC 2.3.1.31). Catalysed by homoserine O-succinyltransferase/O-acetyltransferase: GYO_2414.
* O-Acetyl-L-homoserine => L-Homocysteine. O-Acetyl-L-homoserine + Thiosulfate + Thioredoxin + H+ <=> L-Homocysteine + Sulfite + Thioredoxin disulfide + Acetate (R02026). Catalysed by cystathionine gamma-synthase: metI.
* O-Acetyl-L-homoserine => L-Cystathionine. O-Acetyl-L-homoserine + L-Cysteine <=> L-Cystathionine + Acetate (R03217, EC 2.5.1.48). Catalysed by cystathionine gamma-synthase: metI.
* O-Succinyl-L-homoserine => 2-Oxobutanoate. O-Succinyl-L-homoserine + H2O <=> 2-Oxobutanoate + Succinate + Ammonia (R00999, EC 2.5.1.48). Catalysed by cystathionine gamma-synthase: metI.
* 2-Oxobutanoate <=> (S)-2-Aminobutanoate. (S)-2-Aminobutanoate + 2-Oxoglutarate <=> 2-Oxobutanoate + L-Glutamate (R10991, EC 2.6.1.42). Catalysed by branched-chain amino acid aminotransferase: GYO_0437, GYO_4256.
* O-Succinyl-L-homoserine => L-Homocysteine. O-Succinyl-L-homoserine + Hydrogen sulfide <=> L-Homocysteine + Succinate (R01288, EC 2.5.1.48). Catalysed by cystathionine gamma-synthase: metI.
* L-Cysteine <=> Pyruvate. L-Cysteine + H2O <=> Hydrogen sulfide + Pyruvate + Ammonia (R00782, EC 4.4.1.1, 4.4.1.13). Catalysed by cysteine-S-conjugate beta-lyase: metC; cysteine-S-conjugate beta-lyase: patB; cystathionine gamma-lyase / homocysteine desulfhydrase: yrhB.
* 3-Sulfino-L-alanine => 3-Sulfinylpyruvate. 3-Sulfino-L-alanine + 2-Oxoglutarate <=> 3-Sulfinylpyruvate + L-Glutamate (R02619, EC 2.6.1.1). Catalysed by aspartate aminotransferase: aspB (GYO_2463); aspartate aminotransferase: GYO_1248.
* Mercaptopyruvate => 3-Mercaptolactate. 3-Mercaptolactate + NAD+ <=> Mercaptopyruvate + NADH + H+ (R03104, EC 1.1.1.27). Catalysed by L-lactate dehydrogenase: GYO_4551.
* L-Cysteine <=> Mercaptopyruvate. L-Cysteine + 2-Oxoglutarate <=> Mercaptopyruvate + Glutamate (R00896, EC 2.6.1.1). Catalysed by aspartate aminotransferase: aspB; aspartate aminotransferase: GYO_1248.
* L-Cysteate <=> 3-Sulfopyruvate. L-Cysteate + 2-Oxoglutarate <=> 3-Sulfopyruvate + L-Glutamate (R02433, EC 2.6.1.1). Catalysed by aspartate aminotransferase: aspB; aspartate aminotransferase: GYO_1248.
* L-Cysteine <=> D-Cysteine (R00903, EC 5.1.1.10). Catalysed by amino-acid racemase: GYO_3777.
* L-Cystine => Thiocysteine. L-Cystine + H2O <=> Pyruvate + Ammonia + Thiocysteine (R02408, EC 4.4.1.1, 4.4.1.13). Catalysed by cysteine-S-conjugate beta-lyase: metC; cysteine-S-conjugate beta-lyase: patB; cystathionine gamma-lyase / homocysteine desulfhydrase: yrhB.
* L-Serine => Dehydroalanine. L-Serine <=> Dehydroalanine + H2O (R00590, EC 4.3.1.17). Catalysed by L-serine dehydratase: sdaAB (GYO_1935), sdaAA (GYO_1936).
* O-Phospho-L-serine <=> 3-Phosphonooxypyruvate. O-Phospho-L-serine + 2-Oxoglutarate <=> 3-Phosphonooxypyruvate + L-Glutamate (R04173, EC 2.6.1.52). Catalysed by phosphoserine aminotransferase: serC (GYO_1296).
* 3-Phosphonooxypyruvate <=> 3-Phospho-D-glycerate. 3-Phospho-D-glycerate + NAD+ <=> 3-Phosphonooxypyruvate + NADH + H+ (R01513, EC 1.1.1.95). Catalysed by D-3-phosphoglycerate dehydrogenase / 2-oxoglutarate reductase: GYO_2234, serA (GYO_2539).
* O-Phospho-L-serine => L-Cysteine. O-Phospho-L-serine + Hydrogen sulfide <=> L-Cysteine + Orthophosphate (R07274, EC 2.5.1.47). Catalysed by cysteine synthase: cysK, GYO_3245.
* L-Methionine S-oxide => L-Methionine. L-Methionine + Thioredoxin disulfide + H2O <=> L-Methionine S-oxide + Thioredoxin (R02025, EC 1.8.4.14). Catalysed by L-methionine (R)-S-oxide reductase: GYO_3210.
* (2R)-3-Sulfolactate <=> 3-Sulfopyruvate. (2R)-3-Sulfolactate + NAD+ <=> 3-Sulfopyruvate + NADH + H+ (R07136, EC 1.1.1.37). Catalysed by malate dehydrogenase: mdh (GYO_3164).

Modules complete in this genome
* Cysteine biosynthesis, serine => cysteine (M00021)
* Methionine salvage pathway (M00034)
* Methionine biosynthesis, aspartate => homoserine => methionine (M00017)
* Cysteine biosynthesis, methionine => cysteine (M00609)
